Path2Models BMID000000140901: Limonene and pinene degradation
Organism: Nitrosococcus oceani (strain ATCC 19707 / NCIMB 11848)
3 reactions and 5 genes.
The model assigns no subsystems; reactions are grouped by the KEGG pathway of their KEGG reaction, so a group may be only a fragment of its pathway. Arrows are two-way because the pipeline did not curate directions.

1. Aldehyde:NAD+ oxidoreductase (MNXR4546_i), EC 1.2.1.3
   H2O + perillyl aldehyde + NAD(+) <=> 2 H(+) + NADH(2-) + perillate  (intracellular)
   Genes: Noc_1710 or Noc_2605 or Noc_2916

2. trans-2-Methyl-5-isopropylhexa-2,5-dienoyl-CoA hydro-lyase (MNXR4971_i), EC 4.2.1.17
   3-Hydroxy-2,6-dimethyl-5-methylene-heptanoyl-CoA <=> trans-2-Methyl-5-isopropylhexa-2,5-dienoyl-CoA + H2O  (intracellular)
   Genes: Noc_0826 or Noc_1733

3. cis-2-Methyl-5-isopropylhexa-2,5-dienoyl-CoA hydro-lyase (MNXR1023_i), EC 4.2.1.17
   3-Hydroxy-2,6-dimethyl-5-methylene-heptanoyl-CoA <=> cis-2-Methyl-5-isopropylhexa-2,5-dienoyl-CoA + H2O  (intracellular)
   Genes: Noc_0826 or Noc_1733

Genes: Noc_1710, Noc_2605, Noc_2916, Noc_0826, Noc_1733